Metabolic pathways - Flavobacterium ammonificans (part 3 of 5)
KEGG pathway fao01100
Organism: Flavobacterium ammonificans (Prokaryotes > Bacteria > Bacteroidota > Flavobacterium)
Genes are placed on KEGG's reference pathway by orthology. The organism may not use every step.

Riboflavin biosynthesis, plants and bacteria, GTP => riboflavin/FMN/FAD (module M00125, partly present)
8) Riboflavin <=> FMN. ATP + Riboflavin <=> ADP + FMN (R00549, EC 2.7.1.26). Catalysed by riboflavin kinase / FMN adenylyltransferase: ribF (SHINM13_07420).
9) FMN <=> FAD. ATP + FMN <=> Diphosphate + FAD (R00161, EC 2.7.7.2). Catalysed by riboflavin kinase / FMN adenylyltransferase: ribF.

Pentose phosphate pathway (Pentose phosphate cycle) (module M00004, partly present)
1) beta-D-Glucose 6-phosphate <=> D-Glucono-1,5-lactone 6-phosphate. Reaction R02736 or R10907. No gene is listed for this step.
2) D-Glucono-1,5-lactone 6-phosphate <=> 6-Phospho-D-gluconate. D-Glucono-1,5-lactone 6-phosphate + H2O <=> 6-Phospho-D-gluconate (R02035, EC 3.1.1.31). Catalysed by 6-phosphogluconolactonase: SHINM13_12370.
3) 6-Phospho-D-gluconate <=> D-Ribulose 5-phosphate. Reaction R01528 or R10221. No gene is listed for this step.
4) D-Ribulose 5-phosphate <=> D-Xylulose 5-phosphate. Reaction R01529 (rpe), as in step 4 of module M00007.
5) From the product of step 3: D-Ribulose 5-phosphate <=> D-Ribose 5-phosphate. Reaction R01056 (rpiB), as in step 5 of module M00007.
6) D-Ribose 5-phosphate + D-Xylulose 5-phosphate <=> Sedoheptulose 7-phosphate + D-Glyceraldehyde 3-phosphate. Reaction R01641 (tktA, tktC), as in step 3 of module M00007.
7) Sedoheptulose 7-phosphate + D-Glyceraldehyde 3-phosphate <=> D-Erythrose 4-phosphate + D-Fructose 6-phosphate. Reaction R08575 (tal), as in step 2 of module M00007.
8) D-Erythrose 4-phosphate + D-Xylulose 5-phosphate <=> D-Fructose 6-phosphate + D-Glyceraldehyde 3-phosphate. Reaction R01067 (tktA, tktC), as in step 1 of module M00007.
9) D-Fructose 6-phosphate <=> alpha-D-Glucose 6-phosphate. Reaction R13199 (pgi), as in step 2 of module M00001.
10) alpha-D-Glucose 6-phosphate <=> beta-D-Glucose 6-phosphate (R02739, EC 5.3.1.9). Catalysed by glucose-6-phosphate isomerase: pgi.

Menaquinone biosynthesis, chorismate (+ polyprenyl-PP) => menaquinol (module M00116, partly present)
1) Chorismate <=> Isochorismate (R01717, EC 5.4.4.2). Catalysed by isochorismate synthase: menF (SHINM13_13540).
2) Isochorismate <=> 2-Succinyl-5-enolpyruvyl-6-hydroxy-3-cyclohexene-1-carboxylate. Isochorismate + 2-Oxoglutarate <=> 2-Succinyl-5-enolpyruvyl-6-hydroxy-3-cyclohexene-1-carboxylate + CO2 (R08165, EC 2.2.1.9). Catalysed by 2-succinyl-5-enolpyruvyl-6-hydroxy-3-cyclohexene-1-carboxylate synthase: menD (SHINM13_16240).
3) 2-Succinyl-5-enolpyruvyl-6-hydroxy-3-cyclohexene-1-carboxylate <=> (1R,6R)-6-Hydroxy-2-succinylcyclohexa-2,4-diene-1-carboxylate. Reaction R08166. No gene is listed for this step.
4) (1R,6R)-6-Hydroxy-2-succinylcyclohexa-2,4-diene-1-carboxylate <=> 2-Succinylbenzoate. 2-Succinylbenzoate + H2O <=> (1R,6R)-6-Hydroxy-2-succinylcyclohexa-2,4-diene-1-carboxylate (R04031, EC 4.2.1.113). Catalysed by o-succinylbenzoate synthase: menC (SHINM13_14010).
5) 2-Succinylbenzoate <=> 2-Succinylbenzoyl-CoA. ATP + 2-Succinylbenzoate + CoA <=> AMP + Diphosphate + 2-Succinylbenzoyl-CoA (R04030, EC 6.2.1.26). Catalysed by o-succinylbenzoate---CoA ligase: menE (SHINM13_14090).
6) 2-Succinylbenzoyl-CoA <=> 1,4-Dihydroxy-2-naphthoyl-CoA. 2-Succinylbenzoyl-CoA <=> 1,4-Dihydroxy-2-naphthoyl-CoA + H2O (R07263, EC 4.1.3.36). Catalysed by naphthoate synthase: menB (SHINM13_13980).
7) 1,4-Dihydroxy-2-naphthoyl-CoA <=> 1,4-Dihydroxy-2-naphthoate. 1,4-Dihydroxy-2-naphthoyl-CoA + H2O <=> 1,4-Dihydroxy-2-naphthoate + CoA (R07262, EC 3.1.2.28). Catalysed by 1,4-dihydroxy-2-naphthoyl-CoA hydrolase: SHINM13_13530.
8) 1,4-Dihydroxy-2-naphthoate + all-trans-Polyprenyl diphosphate <=> Demethylmenaquinol. all-trans-Polyprenyl diphosphate + 1,4-Dihydroxy-2-naphthoate <=> Demethylmenaquinol + Diphosphate + CO2 (R10757, EC 2.5.1.74). Catalysed by 1,4-dihydroxy-2-naphthoate polyprenyltransferase: menA (SHINM13_13990).
9) Demethylmenaquinol <=> Menaquinol. Demethylmenaquinol + S-Adenosyl-L-methionine <=> Menaquinol + S-Adenosyl-L-homocysteine (R09736, EC 2.1.1.163). Catalysed by demethylmenaquinone methyltransferase / 2-methoxy-6-polyprenyl-1,4-benzoquinol methylase: menG (SHINM13_08910).

Siroheme biosynthesis, glutamyl-tRNA => siroheme (module M00846, partly present)
1) L-Glutamyl-tRNA(Glu) <=> (S)-4-Amino-5-oxopentanoate. Reaction R04109 (hemA), as in step 2 of module M00121.
2) (S)-4-Amino-5-oxopentanoate <=> 5-Aminolevulinate. Reaction R02272 (hemL), as in step 3 of module M00121.
3) 5-Aminolevulinate <=> Porphobilinogen. Reaction R00036 (hemB), as in step 4 of module M00121.
4) Porphobilinogen <=> Hydroxymethylbilane. Reaction R00084 (hemC), as in step 5 of module M00121.
5) Hydroxymethylbilane <=> Uroporphyrinogen III. Reaction R03165 (SHINM13_03260, hemD), as in step 6 of module M00121.
6) Uroporphyrinogen III <=> Precorrin 2. 2 S-Adenosyl-L-methionine + Uroporphyrinogen III <=> 2 S-Adenosyl-L-homocysteine + Precorrin 2 (R03194, EC 2.1.1.107). Catalysed by uroporphyrin-III C-methyltransferase: SHINM13_09160.
7) Precorrin 2 <=> Sirohydrochlorin. Precorrin 2 + NAD+ <=> Sirohydrochlorin + NADH + H+ (R03947, EC 1.3.1.76). Catalysed by precorrin-2 dehydrogenase: SHINM13_09170.
8) Sirohydrochlorin <=> Siroheme. Reaction R02864. No gene is listed for this step.

NAD biosynthesis, tryptophan => quinolinate => NAD (module M00912, partly present)
1) L-Tryptophan <=> L-Formylkynurenine. L-Tryptophan + Oxygen <=> L-Formylkynurenine (R00678, EC 1.13.11.11). Catalysed by tryptophan 2,3-dioxygenase: SHINM13_04280.
2) L-Formylkynurenine <=> L-Kynurenine. Reaction R01959. No gene is listed for this step.
3) L-Kynurenine <=> 3-Hydroxy-L-kynurenine. L-Kynurenine + Oxygen + NADPH + H+ <=> 3-Hydroxy-L-kynurenine + NADP+ + H2O (R01960, EC 1.14.13.9). Catalysed by kynurenine 3-monooxygenase: kmo (SHINM13_09360).
4) 3-Hydroxy-L-kynurenine <=> 3-Hydroxyanthranilate. 3-Hydroxy-L-kynurenine + H2O <=> 3-Hydroxyanthranilate + L-Alanine (R02668, EC 3.7.1.3). Catalysed by kynureninase: kynU (SHINM13_09330).
5) 3-Hydroxyanthranilate <=> 2-Amino-3-carboxymuconate semialdehyde. 3-Hydroxyanthranilate + Oxygen <=> 2-Amino-3-carboxymuconate semialdehyde (R02665, EC 1.13.11.6). Catalysed by 3-hydroxyanthranilate 3,4-dioxygenase: haaO (SHINM13_06850).
6) 2-Amino-3-carboxymuconate semialdehyde <=> Quinolinate. Quinolinate + H2O <=> 2-Amino-3-carboxymuconate semialdehyde (R04293). Non-enzymatic.
7) Quinolinate <=> Nicotinate D-ribonucleotide. Nicotinate D-ribonucleotide + Diphosphate + CO2 <=> Quinolinate + 5-Phospho-alpha-D-ribose 1-diphosphate (R03348, EC 2.4.2.19). Catalysed by nicotinate-nucleotide pyrophosphorylase (carboxylating): nadC (SHINM13_15560).
8) Nicotinate D-ribonucleotide <=> Deamino-NAD+. ATP + Nicotinate D-ribonucleotide <=> Diphosphate + Deamino-NAD+ (R03005, EC 2.7.7.18). Catalysed by nicotinate-nucleotide adenylyltransferase: nadD (SHINM13_07110).
9) Deamino-NAD+ <=> NAD+. ATP + Deamino-NAD+ + Ammonia <=> AMP + Diphosphate + NAD+ (R00189, EC 6.3.1.5). Catalysed by NAD+ synthase: nadE (SHINM13_01320).

De novo pyrimidine biosynthesis, glutamine (+ PRPP) => UMP (module M00051, partly present)
1) L-Glutamine <=> Carbamoyl phosphate. 2 ATP + L-Glutamine + HCO3- + H2O <=> 2 ADP + Orthophosphate + L-Glutamate + Carbamoyl phosphate (R00575, EC 6.3.5.5). Catalysed by carbamoyl-phosphate synthase large subunit: carB (SHINM13_12030); carbamoyl-phosphate synthase small subunit: carA (SHINM13_10330).
2) Carbamoyl phosphate <=> N-Carbamoyl-L-aspartate. Carbamoyl phosphate + L-Aspartate <=> Orthophosphate + N-Carbamoyl-L-aspartate (R01397, EC 2.1.3.2). Catalysed by aspartate carbamoyltransferase catalytic subunit: pyrB (SHINM13_17620).
3) N-Carbamoyl-L-aspartate <=> (S)-Dihydroorotate. (S)-Dihydroorotate + H2O <=> N-Carbamoyl-L-aspartate (R01993, EC 3.5.2.3). Catalysed by dihydroorotase: pyrC1_1 (SHINM13_03230), pyrC2 (SHINM13_12350), pyrC1_2 (SHINM13_13350).
4) (S)-Dihydroorotate <=> Orotate. (S)-Dihydroorotate + Quinone <=> Orotate + Hydroquinone (R01868, EC 1.3.5.2). Catalysed by dihydroorotate dehydrogenase: pyrD (SHINM13_12780).
5) Orotate + 5-Phospho-alpha-D-ribose 1-diphosphate <=> Orotidine 5'-phosphate. Orotidine 5'-phosphate + Diphosphate <=> Orotate + 5-Phospho-alpha-D-ribose 1-diphosphate (R01870, EC 2.4.2.10). Catalysed by orotate phosphoribosyltransferase: pyrE (SHINM13_18850).
6) Orotidine 5'-phosphate <=> UMP. Orotidine 5'-phosphate <=> UMP + CO2 (R00965, EC 4.1.1.23). Catalysed by orotidine-5'-phosphate decarboxylase: pyrF (SHINM13_20430).

Arginine biosynthesis, glutamate => acetylcitrulline => arginine (module M00845, partly present)
1) L-Glutamate <=> N-Acetyl-L-glutamate. Reaction R00259. No gene is listed for this step.
2) N-Acetyl-L-glutamate <=> N-Acetyl-L-glutamate 5-phosphate. ATP + N-Acetyl-L-glutamate <=> ADP + N-Acetyl-L-glutamate 5-phosphate (R02649, EC 2.7.2.8). Catalysed by acetylglutamate kinase: argB (SHINM13_15880).
3) N-Acetyl-L-glutamate 5-phosphate <=> N-Acetyl-L-glutamate 5-semialdehyde. N-Acetyl-L-glutamate 5-semialdehyde + Orthophosphate + NADP+ <=> N-Acetyl-L-glutamate 5-phosphate + NADPH + H+ (R03443, EC 1.2.1.38). Catalysed by N-acetyl-gamma-glutamyl-phosphate reductase: argC (SHINM13_15910).
4) N-Acetyl-L-glutamate 5-semialdehyde <=> N-Acetylornithine. N-Acetylornithine + 2-Oxoglutarate <=> N-Acetyl-L-glutamate 5-semialdehyde + L-Glutamate (R02283, EC 2.6.1.11). Catalysed by acetylornithine/N-succinyldiaminopimelate aminotransferase: SHINM13_15900, argD.
5) N-Acetylornithine + Carbamoyl phosphate <=> N-Acetyl-L-citrulline. Reaction R07245. No gene is listed for this step.
6) N-Acetyl-L-citrulline <=> L-Citrulline. N-Acetyl-L-citrulline + H2O <=> Acetate + L-Citrulline (R09107, EC 3.5.1.16). Catalysed by acetylornithine deacetylase: SHINM13_15870.
7) L-Citrulline + L-Aspartate <=> N-(L-Arginino)succinate. ATP + L-Citrulline + L-Aspartate <=> AMP + Diphosphate + N-(L-Arginino)succinate (R01954, EC 6.3.4.5). Catalysed by argininosuccinate synthase: SHINM13_15920.
8) N-(L-Arginino)succinate <=> L-Arginine + Fumarate. N-(L-Arginino)succinate <=> Fumarate + L-Arginine (R01086, EC 4.3.2.1). Catalysed by argininosuccinate lyase: argH (SHINM13_15860).

PreQ1 biosynthesis, GTP => 7-Aminomethyl-7-deazaguanine (module M00988, partly present)
1) GTP <=> Formamidopyrimidine nucleoside triphosphate. Reaction R00428 (folE, folE2), as in step 1 of module M00126.
2) Formamidopyrimidine nucleoside triphosphate <=> 2,5-Diaminopyrimidine nucleoside triphosphate. Reaction R05046 (folE, folE2), as in step 2 of module M00126.
3) 2,5-Diaminopyrimidine nucleoside triphosphate <=> 2,5-Diamino-6-(5'-triphosphoryl-3',4'-trihydroxy-2'-oxopentyl)-amino-4-oxopyrimidine. Reaction R05048 (folE, folE2), as in step 3 of module M00126.
4) 2,5-Diamino-6-(5'-triphosphoryl-3',4'-trihydroxy-2'-oxopentyl)-amino-4-oxopyrimidine <=> 7,8-Dihydroneopterin 3'-triphosphate. Reaction R04639 (folE, folE2), as in step 4 of module M00126.
5) 7,8-Dihydroneopterin 3'-triphosphate <=> 6-Carboxy-5,6,7,8-tetrahydropterin. 7,8-Dihydroneopterin 3'-triphosphate + H2O <=> 6-Carboxy-5,6,7,8-tetrahydropterin + Acetaldehyde + Triphosphate (R09959, EC 4.1.2.50). Catalysed by 6-pyruvoyltetrahydropterin/6-carboxytetrahydropterin synthase: SHINM13_03530, ygcM (SHINM13_11000).
6) 6-Carboxy-5,6,7,8-tetrahydropterin <=> 7-Carboxy-7-carbaguanine. 6-Carboxy-5,6,7,8-tetrahydropterin <=> 7-Carboxy-7-carbaguanine + Ammonia (R10002, EC 4.3.99.3). Catalysed by 7-carboxy-7-deazaguanine synthase: queE (SHINM13_09440).
7) 7-Carboxy-7-carbaguanine <=> 7-Cyano-7-carbaguanine. Reaction R09978. No gene is listed for this step.
8) 7-Cyano-7-carbaguanine <=> 7-Aminomethyl-7-carbaguanine. Reaction R07605. No gene is listed for this step.

Shikimate pathway, phosphoenolpyruvate + erythrose-4P => chorismate (module M00022, partly present)
1) Phosphoenolpyruvate + D-Erythrose 4-phosphate <=> 2-Dehydro-3-deoxy-D-arabino-heptonate 7-phosphate. Reaction R01826. No gene is listed for this step.
2) 2-Dehydro-3-deoxy-D-arabino-heptonate 7-phosphate <=> 3-Dehydroquinate. 2-Dehydro-3-deoxy-D-arabino-heptonate 7-phosphate <=> 3-Dehydroquinate + Orthophosphate (R03083, EC 4.2.3.4). Catalysed by 3-dehydroquinate synthase: aroB (SHINM13_17350).
3) 3-Dehydroquinate <=> 3-Dehydroshikimate. 3-Dehydroquinate <=> 3-Dehydroshikimate + H2O (R03084, EC 4.2.1.10). Catalysed by 3-dehydroquinate dehydratase II: aroQ (SHINM13_11810).
4) 3-Dehydroshikimate <=> Shikimate. Reaction R02413. No gene is listed for this step.
5) Shikimate <=> Shikimate 3-phosphate. ATP + Shikimate <=> ADP + Shikimate 3-phosphate (R02412, EC 2.7.1.71). Catalysed by shikimate kinase: aroK (SHINM13_12260).
6) Shikimate 3-phosphate <=> 5-O-(1-Carboxyvinyl)-3-phosphoshikimate. Phosphoenolpyruvate + Shikimate 3-phosphate <=> Orthophosphate + 5-O-(1-Carboxyvinyl)-3-phosphoshikimate (R03460, EC 2.5.1.19). Catalysed by 3-phosphoshikimate 1-carboxyvinyltransferase: aroA (SHINM13_09310).
7) 5-O-(1-Carboxyvinyl)-3-phosphoshikimate <=> Chorismate. 5-O-(1-Carboxyvinyl)-3-phosphoshikimate <=> Chorismate + Orthophosphate (R01714, EC 4.2.3.5). Catalysed by chorismate synthase: aroC (SHINM13_17750).

C5 isoprenoid biosynthesis, mevalonate pathway (module M00095, partly present)
1) Acetyl-CoA <=> Acetoacetyl-CoA. 2 Acetyl-CoA <=> CoA + Acetoacetyl-CoA (R00238, EC 2.3.1.16, 2.3.1.9). Catalysed by acetyl-CoA C-acetyltransferase: SHINM13_18000; acetyl-CoA acyltransferase: SHINM13_13440.
2) Acetoacetyl-CoA + Acetyl-CoA <=> (S)-3-Hydroxy-3-methylglutaryl-CoA. (S)-3-Hydroxy-3-methylglutaryl-CoA + CoA <=> Acetyl-CoA + H2O + Acetoacetyl-CoA (R01978, EC 2.3.3.10). Catalysed by hydroxymethylglutaryl-CoA synthase: SHINM13_03870.
3) (S)-3-Hydroxy-3-methylglutaryl-CoA <=> (R)-Mevalonate. Reaction R02082. No gene is listed for this step.
4) (R)-Mevalonate <=> (R)-5-Phosphomevalonate. ATP + (R)-Mevalonate <=> ADP + (R)-5-Phosphomevalonate (R02245, EC 2.7.1.36). Catalysed by mevalonate kinase: mvaK (SHINM13_08300).
5) (R)-5-Phosphomevalonate <=> (R)-5-Diphosphomevalonate. Reaction R03245. No gene is listed for this step.
6) (R)-5-Diphosphomevalonate <=> Isopentenyl diphosphate. ATP + (R)-5-Diphosphomevalonate <=> ADP + Orthophosphate + Isopentenyl diphosphate + CO2 (R01121, EC 4.1.1.33). Catalysed by diphosphomevalonate decarboxylase: mvaD (SHINM13_08310).
7) Isopentenyl diphosphate <=> Dimethylallyl diphosphate (R01123, EC 5.3.3.2). Catalysed by isopentenyl-diphosphate Delta-isomerase: idi (SHINM13_10990).

Pyrimidine deoxyribonucleotide biosynthesis, UDP => dTTP (module M00938, partly present)
1) UDP <=> dUDP. Reaction R02018 (nrdA, nrdB), as in step 7 of module M00053.
2) dUDP <=> dUTP. Reaction R02331 (ndk), as in step 8 of module M00053.
3) dUTP <=> dUMP. dUTP + H2O <=> dUMP + Diphosphate (R02100, EC 3.6.1.23). Catalysed by dUTP diphosphatase: dut (SHINM13_05330).
4) dUMP <=> dTMP. dUMP + 5,10-Methylenetetrahydrofolate <=> Dihydrofolate + dTMP (R02101, EC 2.1.1.45). Catalysed by thymidylate synthase: thyA (SHINM13_08930).
5) dTMP <=> dTDP. Reaction R02094. No gene is listed for this step.
6) dTDP <=> dTTP. ATP + dTDP <=> ADP + dTTP (R02093, EC 2.7.4.6). Catalysed by nucleoside-diphosphate kinase: ndk.

Pantothenate biosynthesis, valine/L-aspartate => pantothenate (module M00119, partly present)
1) L-Valine <=> 3-Methyl-2-oxobutanoic acid. Reaction R01214 (SHINM13_11710, SHINM13_13300), as in step 5 of module M00019.
2) 3-Methyl-2-oxobutanoic acid <=> 2-Dehydropantoate. 5,10-Methylenetetrahydrofolate + 3-Methyl-2-oxobutanoic acid + H2O <=> Tetrahydrofolate + 2-Dehydropantoate (R01226, EC 2.1.2.11). Catalysed by 3-methyl-2-oxobutanoate hydroxymethyltransferase: panB (SHINM13_15360).
3) 2-Dehydropantoate <=> (R)-Pantoate. Reaction R02472. No gene is listed for this step.
4) New starting compound: L-Aspartate <=> beta-Alanine. L-Aspartate <=> beta-Alanine + CO2 (R00489, EC 4.1.1.11). Catalysed by aspartate 1-decarboxylase: panD (SHINM13_07230).
5) (R)-Pantoate + beta-Alanine <=> Pantothenate. ATP + (R)-Pantoate + beta-Alanine <=> AMP + Diphosphate + Pantothenate (R02473, EC 6.3.2.1). Catalysed by pantoate--beta-alanine ligase: panC (SHINM13_07240).

UDP-MurNAc biosynthesis, Fru-6P => UDP-MurNAc (module M00995, partly present)
1) D-Fructose 6-phosphate <=> D-Glucosamine 6-phosphate. L-Glutamine + D-Fructose 6-phosphate <=> L-Glutamate + D-Glucosamine 6-phosphate (R00768, EC 2.6.1.16). Catalysed by glutamine---fructose-6-phosphate transaminase (isomerizing): glmS (SHINM13_07270).
2) D-Glucosamine 6-phosphate <=> alpha-D-Glucosamine 1-phosphate. Reaction R02060. No gene is listed for this step.
3) alpha-D-Glucosamine 1-phosphate <=> N-Acetyl-alpha-D-glucosamine 1-phosphate. Reaction R05332. No gene is listed for this step.
4) N-Acetyl-alpha-D-glucosamine 1-phosphate <=> UDP-N-acetyl-alpha-D-glucosamine. Reaction R00416. No gene is listed for this step.
5) UDP-N-acetyl-alpha-D-glucosamine <=> UDP-N-acetyl-3-(1-carboxyvinyl)-D-glucosamine. Phosphoenolpyruvate + UDP-N-acetyl-alpha-D-glucosamine <=> UDP-N-acetyl-3-(1-carboxyvinyl)-D-glucosamine + Orthophosphate (R00660, EC 2.5.1.7). Catalysed by UDP-N-acetylglucosamine 1-carboxyvinyltransferase: murA (SHINM13_11790).
6) UDP-N-acetyl-3-(1-carboxyvinyl)-D-glucosamine <=> UDP-N-acetylmuramate. UDP-N-acetylmuramate + NAD+ <=> UDP-N-acetyl-3-(1-carboxyvinyl)-D-glucosamine + NADH + H+ (R03191, EC 1.3.1.98). Catalysed by UDP-N-acetylmuramate dehydrogenase: murB (SHINM13_11400). Alternatively: UDP-N-acetylmuramate + NADP+ <=> UDP-N-acetyl-3-(1-carboxyvinyl)-D-glucosamine + NADPH + H+ (R03192, EC 1.3.1.98). Catalysed by UDP-N-acetylmuramate dehydrogenase: murB.

Phenylalanine biosynthesis, chorismate => phenylpyruvate => phenylalanine (module M00024, partly present)
1) Chorismate <=> Prephenate (R01715, EC 5.4.99.5). Catalysed by chorismate mutase: SHINM13_09260.
2) Prephenate <=> Phenylpyruvate. Prephenate <=> Phenylpyruvate + H2O + CO2 (R01373, EC 4.2.1.51). Catalysed by prephenate dehydratase: pheA (SHINM13_09230).
3) Phenylpyruvate <=> L-Phenylalanine. L-Phenylalanine + 2-Oxoglutarate <=> Phenylpyruvate + L-Glutamate (R00694, EC 2.6.1.1, 2.6.1.9). Catalysed by aspartate aminotransferase: aspC1 (SHINM13_01680), aspC2 (SHINM13_20510); histidinol-phosphate aminotransferase: hisC.

Tyrosine biosynthesis, chorismate => HPP => tyrosine (module M00025, partly present)
1) Chorismate <=> Prephenate. Reaction R01715 (SHINM13_09260), as in step 1 of module M00024.
2) Prephenate <=> 3-(4-Hydroxyphenyl)pyruvate. Prephenate + NAD+ <=> 3-(4-Hydroxyphenyl)pyruvate + CO2 + NADH + H+ (R01728, EC 1.3.1.12). Catalysed by prephenate dehydrogenase: tyrA (SHINM13_09250).
3) 3-(4-Hydroxyphenyl)pyruvate <=> L-Tyrosine. L-Tyrosine + 2-Oxoglutarate <=> 3-(4-Hydroxyphenyl)pyruvate + L-Glutamate (R00734, EC 2.6.1.1, 2.6.1.9). Catalysed by aspartate aminotransferase: aspC1, aspC2; histidinol-phosphate aminotransferase: hisC.

Methionine degradation (module M00035, partly present)
1) L-Methionine <=> S-Adenosyl-L-methionine. Orthophosphate + Diphosphate + S-Adenosyl-L-methionine <=> ATP + L-Methionine + H2O (R00177, EC 2.5.1.6). Catalysed by S-adenosylmethionine synthetase: metK (SHINM13_09050).
2) S-Adenosyl-L-methionine <=> S-Adenosyl-L-homocysteine. Reaction R04858. No gene is listed for this step.
3) S-Adenosyl-L-homocysteine <=> L-Homocysteine. S-Adenosyl-L-homocysteine + H2O <=> Adenosine + L-Homocysteine (R00192, EC 3.13.2.1). Catalysed by adenosylhomocysteinase: ahcY (SHINM13_03070).
4) L-Serine + L-Homocysteine <=> L-Cystathionine. L-Serine + L-Homocysteine <=> L-Cystathionine + H2O (R01290, EC 4.2.1.22). Catalysed by cystathionine beta-synthase: SHINM13_14170.

C1-unit interconversion, prokaryotes (module M00140, partly present)
1) Tetrahydrofolate <=> 5,10-Methylenetetrahydrofolate. 5,10-Methylenetetrahydrofolate + Glycine + H2O <=> Tetrahydrofolate + L-Serine (R00945, EC 2.1.2.1). Catalysed by glycine hydroxymethyltransferase: glyA (SHINM13_15950).
2) 5,10-Methylenetetrahydrofolate <=> 5,10-Methenyltetrahydrofolate. 5,10-Methylenetetrahydrofolate + NADP+ <=> 5,10-Methenyltetrahydrofolate + NADPH (R01220, EC 1.5.1.5). Catalysed by methylenetetrahydrofolate dehydrogenase (NADP+) / methenyltetrahydrofolate cyclohydrolase: folD (SHINM13_11240).
3) 5,10-Methenyltetrahydrofolate <=> 10-Formyltetrahydrofolate. 5,10-Methenyltetrahydrofolate + H2O <=> 10-Formyltetrahydrofolate + H+ (R01655, EC 3.5.4.9). Catalysed by methylenetetrahydrofolate dehydrogenase (NADP+) / methenyltetrahydrofolate cyclohydrolase: folD.
4) 10-Formyltetrahydrofolate <=> Tetrahydrofolate. Reaction R00943. No gene is listed for this step.

Propanoyl-CoA metabolism, propanoyl-CoA => succinyl-CoA (module M00741, partly present)
1) Propanoyl-CoA <=> (S)-Methylmalonyl-CoA. ATP + Propanoyl-CoA + HCO3- <=> ADP + Orthophosphate + (S)-Methylmalonyl-CoA (R01859, EC 6.4.1.3). Catalysed by propionyl-CoA carboxylase beta subunit: pccB (SHINM13_19480).
2) (S)-Methylmalonyl-CoA <=> (R)-Methylmalonyl-CoA. (R)-Methylmalonyl-CoA <=> (S)-Methylmalonyl-CoA (R02765, EC 5.1.99.1). Catalysed by methylmalonyl-CoA/ethylmalonyl-CoA epimerase: SHINM13_03800.
3) (R)-Methylmalonyl-CoA <=> Succinyl-CoA (R00833, EC 5.4.99.2). Catalysed by methylmalonyl-CoA mutase: mutA (SHINM13_00070), mutB (SHINM13_00080).

Lutein biosynthesis, plants, lycopene => lutein (module M01040, partly present)
1) Lycopene <=> delta-Carotene. Reaction R06963. No gene is listed for this step.
2) delta-Carotene <=> alpha-Carotene (R06962, EC 5.5.1.19). Catalysed by lycopene beta-cyclase: crtY.
3) alpha-Carotene <=> Zeinoxanthin. alpha-Carotene + 2 Reduced ferredoxin + H+ + Oxygen <=> Zeinoxanthin + 2 Oxidized ferredoxin + H2O (R07530, EC 1.14.15.24). Catalysed by beta-carotene 3-hydroxylase: crtZ.
4) Zeinoxanthin <=> Lutein. Reaction R07531. No gene is listed for this step.

GDP-Man biosynthesis, Man => GDP-Man (module M01015, partly present)
1) D-Mannose <=> D-Mannose 6-phosphate. Reaction R01326. No gene is listed for this step.
2) D-Mannose 6-phosphate <=> D-Mannose 1-phosphate (R01818, EC 5.4.2.8). Catalysed by phosphomannomutase: SHINM13_18380.
3) D-Mannose 1-phosphate <=> GDP-mannose. GTP + D-Mannose 1-phosphate <=> Diphosphate + GDP-mannose (R00885, EC 2.7.7.13). Catalysed by mannose-1-phosphate guanylyltransferase: SHINM13_10450.

Further reactions
(S)-3-Hydroxyhexadecanoyl-CoA <=> 3-Oxopalmitoyl-CoA. (S)-3-Hydroxyhexadecanoyl-CoA + NAD+ <=> 3-Oxopalmitoyl-CoA + NADH + H+ (R04737, EC 1.1.1.35). Catalysed by 3-hydroxyacyl-CoA dehydrogenase: SHINM13_13450.
3-Oxopalmitoyl-CoA <=> Tetradecanoyl-CoA + Acetyl-CoA. Tetradecanoyl-CoA + Acetyl-CoA <=> CoA + 3-Oxopalmitoyl-CoA (R03991, EC 2.3.1.16). Catalysed by acetyl-CoA acyltransferase: SHINM13_13440.
(S)-3-Hydroxytetradecanoyl-CoA <=> 3-Oxotetradecanoyl-CoA. (S)-3-Hydroxytetradecanoyl-CoA + NAD+ <=> 3-Oxotetradecanoyl-CoA + NADH (R04739, EC 1.1.1.35). Catalysed by 3-hydroxyacyl-CoA dehydrogenase: SHINM13_13450.
3-Oxotetradecanoyl-CoA <=> Lauroyl-CoA + Acetyl-CoA. Lauroyl-CoA + Acetyl-CoA <=> CoA + 3-Oxotetradecanoyl-CoA (R03858, EC 2.3.1.16). Catalysed by acetyl-CoA acyltransferase: SHINM13_13440.
(S)-3-Hydroxydodecanoyl-CoA <=> 3-Oxododecanoyl-CoA. (S)-3-Hydroxydodecanoyl-CoA + NAD+ <=> 3-Oxododecanoyl-CoA + NADH + H+ (R04741, EC 1.1.1.35). Catalysed by 3-hydroxyacyl-CoA dehydrogenase: SHINM13_13450.
3-Oxododecanoyl-CoA <=> Decanoyl-CoA + Acetyl-CoA. Decanoyl-CoA + Acetyl-CoA <=> CoA + 3-Oxododecanoyl-CoA (R04742, EC 2.3.1.16). Catalysed by acetyl-CoA acyltransferase: SHINM13_13440.
(S)-Hydroxydecanoyl-CoA <=> 3-Oxodecanoyl-CoA. (S)-Hydroxydecanoyl-CoA + NAD+ <=> 3-Oxodecanoyl-CoA + NADH + H+ (R04743, EC 1.1.1.35). Catalysed by 3-hydroxyacyl-CoA dehydrogenase: SHINM13_13450.
3-Oxodecanoyl-CoA <=> Octanoyl-CoA + Acetyl-CoA. Octanoyl-CoA + Acetyl-CoA <=> CoA + 3-Oxodecanoyl-CoA (R03778, EC 2.3.1.16). Catalysed by acetyl-CoA acyltransferase: SHINM13_13440.
(S)-3-Hydroxyoctanoyl-CoA <=> 3-Oxooctanoyl-CoA. (S)-3-Hydroxyoctanoyl-CoA + NAD+ <=> 3-Oxooctanoyl-CoA + NADH + H+ (R04745, EC 1.1.1.35). Catalysed by 3-hydroxyacyl-CoA dehydrogenase: SHINM13_13450.
3-Oxooctanoyl-CoA <=> Hexanoyl-CoA + Acetyl-CoA. Hexanoyl-CoA + Acetyl-CoA <=> CoA + 3-Oxooctanoyl-CoA (R04747, EC 2.3.1.16). Catalysed by acetyl-CoA acyltransferase: SHINM13_13440.
(S)-Hydroxyhexanoyl-CoA <=> 3-Oxohexanoyl-CoA. (S)-Hydroxyhexanoyl-CoA + NAD+ <=> 3-Oxohexanoyl-CoA + NADH + H+ (R04748, EC 1.1.1.35). Catalysed by 3-hydroxyacyl-CoA dehydrogenase: SHINM13_13450.
3-Oxohexanoyl-CoA <=> Butanoyl-CoA + Acetyl-CoA. Acetyl-CoA + Butanoyl-CoA <=> CoA + 3-Oxohexanoyl-CoA (R01177, EC 2.3.1.16, 2.3.1.9). Catalysed by acetyl-CoA C-acetyltransferase: SHINM13_18000; acetyl-CoA acyltransferase: SHINM13_13440.
Crotonoyl-CoA <=> (S)-3-Hydroxybutanoyl-CoA. (S)-3-Hydroxybutanoyl-CoA <=> Crotonoyl-CoA + H2O (R03026, EC 4.2.1.150). Catalysed by short-chain-enoyl-CoA hydratase: crt (SHINM13_04930).
(S)-3-Hydroxybutanoyl-CoA <=> Acetoacetyl-CoA. (S)-3-Hydroxybutanoyl-CoA + NAD+ <=> Acetoacetyl-CoA + NADH + H+ (R01975, EC 1.1.1.35). Catalysed by 3-hydroxyacyl-CoA dehydrogenase: SHINM13_13450.
3-Oxopropanoate <=> 3-Hydroxypropanoate. 3-Hydroxypropanoate + NADP+ <=> 3-Oxopropanoate + NADPH + H+ (R09289, EC 1.1.1.-). Catalysed by 3-hydroxy acid dehydrogenase / malonic semialdehyde reductase: SHINM13_06880.
3-Oxo-OPC8-CoA <=> OPC6-CoA. OPC6-CoA + Acetyl-CoA <=> CoA + 3-Oxo-OPC8-CoA (R07891, EC 2.3.1.16). Catalysed by acetyl-CoA acyltransferase: SHINM13_13440.
3-Oxo-OPC6-CoA <=> OPC4-CoA. OPC4-CoA + Acetyl-CoA <=> CoA + 3-Oxo-OPC6-CoA (R07895, EC 2.3.1.16). Catalysed by acetyl-CoA acyltransferase: SHINM13_13440.
3-Oxo-OPC4-CoA <=> (+)-7-Isojasmonic acid CoA. (+)-7-Isojasmonic acid CoA + Acetyl-CoA <=> CoA + 3-Oxo-OPC4-CoA (R07899, EC 2.3.1.16). Catalysed by acetyl-CoA acyltransferase: SHINM13_13440.
Pyruvate <=> Oxaloacetate. ATP + Pyruvate + HCO3- <=> ADP + Orthophosphate + Oxaloacetate (R00344, EC 6.4.1.1). Catalysed by pyruvate carboxylase subunit A: accC_2 (SHINM13_19490).
(2S)-Ethylmalonyl-CoA <=> (2R)-Ethylmalonyl-CoA (R09979, EC 5.1.99.1). Catalysed by methylmalonyl-CoA/ethylmalonyl-CoA epimerase: SHINM13_03800.
2-Oxoglutarate <=> L-Glutamate. L-Glutamate + NADP+ + H2O <=> 2-Oxoglutarate + Ammonia + NADPH + H+ (R00248, EC 1.4.1.13, 1.4.1.4). Catalysed by glutamate dehydrogenase (NADP+): gdhA (SHINM13_07170); glutamate synthase (NADPH) large chain: SHINM13_12860; glutamate synthase (NADPH) small chain: gltD (SHINM13_12850).
D-Erythrose 4-phosphate + Glycerone phosphate <=> Sedoheptulose 1,7-bisphosphate. Sedoheptulose 1,7-bisphosphate <=> Glycerone phosphate + D-Erythrose 4-phosphate (R01829, EC 4.1.2.13). Catalysed by fructose-bisphosphate aldolase, class II: fbaA.
15-cis-Phytoene <=> all-trans-Phytofluene. 15-cis-Phytoene + Acceptor <=> all-trans-Phytofluene + Reduced acceptor (R09692, EC 1.3.99.28, 1.3.99.29, 1.3.99.31). Catalysed by phytoene desaturase: crtI (SHINM13_12050).
all-trans-Phytofluene <=> all-trans-zeta-Carotene. all-trans-Phytofluene + Acceptor <=> all-trans-zeta-Carotene + Reduced acceptor (R04787, EC 1.3.99.28, 1.3.99.29, 1.3.99.31). Catalysed by phytoene desaturase: crtI.
all-trans-zeta-Carotene <=> all-trans-Neurosporene. all-trans-zeta-Carotene + Reduced acceptor + Oxygen <=> all-trans-Neurosporene + 2 H2O + Acceptor (R04798, EC 1.3.99.26, 1.3.99.28, 1.3.99.31). Catalysed by phytoene desaturase: crtI.
all-trans-Neurosporene <=> Lycopene. all-trans-Neurosporene + Reduced acceptor + Oxygen <=> Lycopene + Acceptor + 2 H2O (R04800, EC 1.3.99.26, 1.3.99.31). Catalysed by phytoene desaturase: crtI.
Glutaryl-CoA <=> Crotonoyl-CoA. Glutaryl-CoA + Electron-transferring flavoprotein <=> Crotonoyl-CoA + Reduced electron-transferring flavoprotein + CO2 (R02488, EC 1.3.8.6). Catalysed by glutaryl-CoA dehydrogenase: gcdH (SHINM13_08050).
L-2-Aminoadipate 6-semialdehyde <=> L-2-Aminoadipate (R13037). Catalysed by L-aminoadipate-semialdehyde dehydrogenase: pcd (SHINM13_06860).
D-Glycerate <=> 2-Phospho-D-glycerate. D-Glycerate + ATP <=> 2-Phospho-D-glycerate + ADP (R08572, EC 2.7.1.165). Catalysed by glycerate 2-kinase: garK (SHINM13_07020).
Malonyl-[acp] methyl ester <=> 3-Ketoglutaryl-[acp] methyl ester. Malonyl-[acp] methyl ester + Malonyl-[acyl-carrier protein] <=> 3-Ketoglutaryl-[acp] methyl ester + CO2 + Acyl-carrier protein (R10115, EC 2.3.1.179). Catalysed by 3-oxoacyl-[acyl-carrier-protein] synthase II: fabF.
3-Ketoglutaryl-[acp] methyl ester <=> 3-Hydroxyglutaryl-[acp] methyl ester. 3-Ketoglutaryl-[acp] methyl ester + NADPH + H+ <=> 3-Hydroxyglutaryl-[acp] methyl ester + NADP+ (R10116, EC 1.1.1.100). Catalysed by 3-oxoacyl-[acyl-carrier protein] reductase: SHINM13_16740.
Glutaryl-[acp] methyl ester <=> 3-Ketopimeloyl-[acp] methyl ester. Glutaryl-[acp] methyl ester + Malonyl-[acyl-carrier protein] <=> 3-Ketopimeloyl-[acp] methyl ester + CO2 + Acyl-carrier protein (R10119, EC 2.3.1.179). Catalysed by 3-oxoacyl-[acyl-carrier-protein] synthase II: fabF.
3-Ketopimeloyl-[acp] methyl ester <=> 3-Hydroxypimeloyl-[acp] methyl ester. 3-Ketopimeloyl-[acp] methyl ester + NADPH + H+ <=> 3-Hydroxypimeloyl-[acp] methyl ester + NADP+ (R10120, EC 1.1.1.100). Catalysed by 3-oxoacyl-[acyl-carrier protein] reductase: SHINM13_16740.
Uridine <=> alpha-D-Ribose 1-phosphate. Uridine + Orthophosphate <=> Uracil + alpha-D-Ribose 1-phosphate (R01876, EC 2.4.2.3). Catalysed by uridine phosphorylase: udp (SHINM13_17280).
Thiamin monophosphate <=> Thiamin diphosphate. ATP + Thiamin monophosphate <=> ADP + Thiamin diphosphate (R00617, EC 2.7.4.16). Catalysed by thiamine-monophosphate kinase: thiL (SHINM13_04060).
2-Methoxy-6-all-trans-polyprenyl-1,4-benzoquinol <=> 5-Methoxy-2-methyl-3-(all-trans-polyprenyl)benzene-1,4-diol. S-Adenosyl-L-methionine + 2-Methoxy-6-all-trans-polyprenyl-1,4-benzoquinol <=> S-Adenosyl-L-homocysteine + 5-Methoxy-2-methyl-3-(all-trans-polyprenyl)benzene-1,4-diol (R09737, EC 2.1.1.201). Catalysed by demethylmenaquinone methyltransferase / 2-methoxy-6-polyprenyl-1,4-benzoquinol methylase: menG.
UDP-glucose <=> UDP-glucuronate. UDP-glucose + H2O + 2 NAD+ <=> UDP-glucuronate + 2 NADH + 2 H+ (R00286, EC 1.1.1.22). Catalysed by UDPglucose 6-dehydrogenase: ugd (SHINM13_10400).
L-Homocysteine <=> L-Methionine. 5-Methyltetrahydrofolate + L-Homocysteine <=> Tetrahydrofolate + L-Methionine (R00946, EC 2.1.1.13). Catalysed by 5-methyltetrahydrofolate--homocysteine methyltransferase: SHINM13_09200.
Cob(II)yrinate a,c diamide <=> Adenosyl cobyrinate a,c diamide. 2 ATP + 2 Cob(II)yrinate a,c diamide + [Reduced NADPH---hemoprotein reductase] <=> 2 Triphosphate + 2 Adenosyl cobyrinate a,c diamide + [Oxidized NADPH---hemoprotein reductase] (R12184, EC 2.5.1.17). Catalysed by cob(I)alamin adenosyltransferase: SHINM13_19740.
Phenylacetyl-CoA <=> 2-(1,2-Epoxy-1,2-dihydrophenyl)acetyl-CoA. Phenylacetyl-CoA + Oxygen + NADPH + H+ <=> 2-(1,2-Epoxy-1,2-dihydrophenyl)acetyl-CoA + H2O + NADP+ (R09838, EC 1.14.13.149). Catalysed by ring-1,2-phenylacetyl-CoA epoxidase subunit PaaE: paaE (SHINM13_05520).
(3S)-3-Hydroxyadipyl-CoA <=> 3-Oxoadipyl-CoA. (3S)-3-Hydroxyadipyl-CoA + NAD+ <=> 3-Oxoadipyl-CoA + NADH + H+ (R06941, EC 1.1.1.157). Catalysed by 3-hydroxybutyryl-CoA dehydrogenase: SHINM13_13850.
3-Oxoadipyl-CoA <=> Succinyl-CoA. Succinyl-CoA + Acetyl-CoA <=> CoA + 3-Oxoadipyl-CoA (R00829, EC 2.3.1.16). Catalysed by acetyl-CoA acyltransferase: SHINM13_13440.
